Biotin metabolism in Actinobacillus pleuropneumoniae L20
Subsystem of AGORA2 Actinobacillus pleuropneumoniae L20, a genome-scale metabolic model of Actinobacillus pleuropneumoniae L20, version 2.01. It holds 17 reactions and 9 genes.

1. 8-amino-7-oxononanoate synthase (AOXSr), EC 2.3.1.47
   L-alanine + proton + Pimeloyl-CoA <-> 8-Amino-7-oxononanoate + Carbon dioxide + Coenzyme A  (cytosol)
   MetaNetX MNXR733

2. adenosylmethionine-8-amino-7-oxononanoate transaminase (AMAOTr), EC 2.6.1.62
   8-Amino-7-oxononanoate + S-Adenosyl-L-methionine <-> S-Adenosyl-4-methylthio-2-oxobutanoate + 7,8-Diaminononanoate  (cytosol)
   Genes: 416269.6.984.peg
   MetaNetX MNXR700

3. dethiobiotin synthase (DBTS), EC 6.3.3.3
   ATP + Carbon dioxide + 7,8-Diaminononanoate -> ADP + Dethiobiotin + 3 proton + hydrogenphosphate  (cytosol)
   Genes: 416269.6.645.peg or 416269.6.980.peg
   MetaNetX MNXR1455

4. Biotin synthase (BTS4), EC 2.8.1.6
   S-Adenosyl-L-methionine + Dethiobiotin + Sulfur -> Biotin + 5-Deoxyadenosine + proton + L-methionine  (cytosol)
   Genes: 416269.6.121.peg
   MetaNetX MNXR81823

5. 8-amino-7-oxononanoate synthase (pimeloyl-ACP) (AOXSr2), EC 2.3.1.47
   L-alanine + proton + Pimeloyl-ACP <-> 8-Amino-7-oxononanoate + acyl carrier protein + Carbon dioxide  (cytosol)
   Genes: 416269.5.peg.902

6. biotin-carboxyl-carrier-protein:carbon-dioxide ligase (ADP-forming) (BTNCLi)
   Holocarboxylase (biotin covalent bound to Lys residue of apoC) + ATP + Bicarbonate -> ADP + Carboxybiotin-carboxyl-carrier protein + proton + hydrogenphosphate  (cytosol)
   Genes: (g.1403.peg.1864) and (g.1403.peg.1408)

7. Biotinidase (Biotin) (BTND1), EC 3.5.1.12
   Biocytin + Water -> Biotin + L-lysine  (cytosol)
   Genes: g.1403.peg.697
   MetaNetX MNXR96331

8. Malonyl-CoA methyltransferase BioC (MALCOAMT), EC 2.1.1.197
   S-Adenosyl-L-methionine + Malonyl-CoA -> S-Adenosyl-L-homocysteine + Malonyl-CoA methyl ester  (cytosol)

9. Malonyl-CoA condensation catalyzed by FabH (MALCOACD)
   proton + Malonyl-[acyl-carrier protein] + Malonyl-CoA methyl ester -> 3-ketoglutaryl-ACP methyl ester + Carbon dioxide + Coenzyme A  (cytosol)

10. 3-ketoacyl-ACP-reductase (FabG) (3OAACPR1)
   3-ketoglutaryl-ACP methyl ester + proton + Nicotinamide adenine dinucleotide phosphate - reduced -> 3-hydroxyglutaryl-ACP methyl ester + Nicotinamide adenine dinucleotide phosphate  (cytosol)

11. 3-hydroxyacyl-ACP-dehydratase (FabZ) (3HACPR1)
   3-hydroxyglutaryl-ACP methyl ester -> Enoylglutaryl-ACP methyl ester + Water  (cytosol)

12. Enoyl-ACP-reductase (FabI) (EACPR1)
   Enoylglutaryl-ACP methyl ester + proton + Nicotinamide adenine dinucleotide phosphate - reduced -> Glutaryl-ACP methyl ester + Nicotinamide adenine dinucleotide phosphate  (cytosol)

13. Glutaryl-ACP condensation catalyzed by FabB or FabF (GACPCD)
   Glutaryl-ACP methyl ester + proton + Malonyl-[acyl-carrier protein] -> 3-ketopimeloyl-ACP methyl ester + acyl carrier protein + Carbon dioxide  (cytosol)

14. 3-ketoacyl-ACP-reductase (FabG) (3OAACPR2)
   3-ketopimeloyl-ACP methyl ester + proton + Nicotinamide adenine dinucleotide phosphate - reduced -> 3-hydroxypimeloyl-ACP methyl ester + Nicotinamide adenine dinucleotide phosphate  (cytosol)

15. 3-hydroxyacyl-ACP-dehydratase (FabZ) (3HACPR2)
   3-hydroxypimeloyl-ACP methyl ester -> Enoylpimeloyl-ACP methyl ester + Water  (cytosol)

16. Enoyl-ACP-reductase (FabI) (EACPR2)
   Enoylpimeloyl-ACP methyl ester + proton + Nicotinamide adenine dinucleotide phosphate - reduced -> Nicotinamide adenine dinucleotide phosphate + Pimeloyl-ACP methyl ester  (cytosol)

17. Cleavage of ester from pimeloyl-ACP methyl ester (BioH) (PMACPME), EC 3.1.1.85
   Water + Pimeloyl-ACP methyl ester -> proton + methanol + Pimeloyl-ACP  (cytosol)
   Genes: 416269.6.982_7.peg